NP_bin_42_pep (JianfengLiu1/Biohydrogen_GEMs_iMeta): Histidine metabolism
Organism: an organism or community that the file does not name
10 reactions and 10 genes.
The model file names no subsystems; reactions are grouped by the subsystem or pathway that their identifiers have in BiGG, VMH, KEGG or MetaCyc, so a group may be only a fragment of its pathway.

reaction | equation | compartment | EC | gene rule | PMID
PRPPS: Phosphoribosylpyrophosphate synthetase | ATP + Alpha-D-Ribose 5-phosphate <-> AMP + H+ + 5-Phospho-alpha-D-ribose 1-diphosphate | cytosol | 2.7.6.1 | - | -
ATPPRT: ATP phosphoribosyltransferase | ATP + 5-Phospho-alpha-D-ribose 1-diphosphate -> Diphosphate + 1-(5-Phosphoribosyl)-ATP | cytosol | 2.4.2.17 | NP_bin_42_GM001203 | -
PRATPP: Phosphoribosyl-ATP pyrophosphatase | H2O + 1-(5-Phosphoribosyl)-ATP -> H+ + Diphosphate + 1-(5-Phosphoribosyl)-AMP | cytosol | 3.6.1.31 | NP_bin_42_GM001197 | -
PRAMPC: Phosphoribosyl-AMP cyclohydrolase | H2O + 1-(5-Phosphoribosyl)-AMP -> 1-(5-Phosphoribosyl)-5-[(5-phosphoribosylamino)methylideneamino]imidazole-4-carboxamide | cytosol | 3.5.4.19 | NP_bin_42_GM001198 | -
PRMICI: 1-(5-phosphoribosyl)-5-[(5-phosphoribosylamino)methylideneamino)imidazole-4-carboxamide isomerase | 1-(5-Phosphoribosyl)-5-[(5-phosphoribosylamino)methylideneamino]imidazole-4-carboxamide <-> 5-[(5-phospho-1-deoxyribulos-1-ylamino)methylideneamino]-1-(5-phosphoribosyl)imidazole-4-carboxamide | cytosol | 5.3.1.16 | NP_bin_42_GM001199 | -
IG3PS: Imidazole-glycerol-3-phosphate synthase | L-Glutamine + 5-[(5-phospho-1-deoxyribulos-1-ylamino)methylideneamino]-1-(5-phosphoribosyl)imidazole-4-carboxamide -> 5-Amino-1-(5-Phospho-D-ribosyl)imidazole-4-carboxamide + D-erythro-1-(Imidazol-4-yl)glycerol 3-phosphate + L-Glutamate + H+ | cytosol | 2.4.2.-, 4.1.3.- | NP_bin_42_GM001470 or NP_bin_42_GM001471 or (NP_bin_42_GM001470 and NP_bin_42_GM001471) | -
IGPDH: Imidazoleglycerol-phosphate dehydratase | D-erythro-1-(Imidazol-4-yl)glycerol 3-phosphate -> H2O + 3-(Imidazol-4-yl)-2-oxopropyl phosphate | cytosol | 4.2.1.19 | NP_bin_42_GM001200 | -
HSTPT: Histidinol-phosphate transaminase | L-Glutamate + 3-(Imidazol-4-yl)-2-oxopropyl phosphate -> 2-Oxoglutarate + L-Histidinol phosphate | cytosol | 2.6.1.9 | NP_bin_42_GM001201 | -
HISTP: Histidinol-phosphatase | H2O + L-Histidinol phosphate -> L-Histidinol + Phosphate | cytosol | 3.1.3.15 | NP_bin_42_GM001200 or NP_bin_42_GM002197 | -
HISTD: Histidinol dehydrogenase | H2O + L-Histidinol + 2 NAD+ -> 3 H+ + L-Histidine + 2 NADH | cytosol | 1.1.1.23 | NP_bin_42_GM001202 | -

Genes: NP_bin_42_GM001203, NP_bin_42_GM001202, NP_bin_42_GM001200, NP_bin_42_GM002197, NP_bin_42_GM001201, NP_bin_42_GM001470, NP_bin_42_GM001471, NP_bin_42_GM001198, NP_bin_42_GM001197, NP_bin_42_GM001199